Path2Models BMID000000140418: D-Alanine metabolism
Organism: Acetohalobium arabaticum (strain ATCC 49924 / DSM 5501 / Z-7288)
3 reactions and 7 genes.
The model assigns no subsystems; reactions are grouped by the KEGG pathway of their KEGG reaction, so a group may be only a fragment of its pathway. Arrows are two-way because the pipeline did not curate directions.

1. D-alanine:D-alanine ligase (ADP-forming), EC 6.3.2.4
   H(+) + D-alanyl-D-alanine + ADP + phosphate ⇌ 2 D-alanine zwitterion + ATP  (intracellular)
   Genes: Acear_0750 or MetaCyc_GHPK_816_MONOMER
   KEGG R01150

2. alanine racemase, EC 5.1.1.1
   D-alanine zwitterion ⇌ L-alanine zwitterion  (intracellular)
   Genes: Acear_1427 or MetaCyc_GHPK_943_MONOMER or MetaCyc_GHPK_1799_MONOMER or MetaCyc_GHPK_1507_MONOMER
   KEGG R00401

3. D-Alanine:2-oxoglutarate aminotransferase, EC 2.6.1.21
   pyruvate + D-glutamate ⇌ D-alanine zwitterion + 2-oxoglutarate  (intracellular)
   Genes: MetaCyc_GHPK_2392_MONOMER
   KEGG R01148